Methane metabolism in Xenorhabdus bovienii SS-2004
Subsystem of KBase model GCF_000027225.1, a genome-scale metabolic model of Xenorhabdus bovienii SS-2004. It holds 3 reactions and 3 genes.
The model file names no subsystems; reactions are grouped by the subsystem or pathway that their identifiers have in BiGG, VMH, KEGG or MetaCyc, so a group may be only a fragment of its pathway.

- ATP + D-fructose-6-phosphate ⇌ ADP + H+ + D-fructose-1,6-bisphosphate in the cytosol. ATP:D-fructose-6-phosphate 1-phosphotransferase (EC 2.7.1.11), encoded by XBJ1_RS18410.
- H2O + D-fructose-1,6-bisphosphate → Phosphate + D-fructose-6-phosphate in the cytosol. D-Fructose-1,6-bisphosphate 1-phosphohydrolase (EC 3.1.3.11), encoded by XBJ1_RS01505.
- D-fructose-1,6-bisphosphate ⇌ Glycerone-phosphate + Glyceraldehyde3-phosphate in the cytosol. D-fructose-1,6-bisphosphate D-glyceraldehyde-3-phosphate-lyase (glycerone-phosphate-forming) (EC 4.1.2.13), encoded by XBJ1_RS13030.

Genes: XBJ1_RS18410, XBJ1_RS01505, XBJ1_RS13030